AGORA2 Enterococcus faecalis B1719: Fatty acid synthesis
Organism: Enterococcus faecalis B1719
109 reactions and 6 genes.

- 2-methylpropionyl-ACP,isobutyryl-ACP + H+ + Malonyl-[acyl-carrier protein] → 4-methyl-3-oxo-pentanoyl-ACP + acyl carrier protein + CO2 in the cytosol. 2-methylpropionyl-ACPmalonyl-[acyl-carrier-protein] C-acyltransferase (decarboxylating) (EC 2.3.1.41), encoded by S9I_RS17515 and (S9I_RS17490 or S9I_RS05500). MetaNetX MNXR47568.
- 4-methyl-3-oxo-pentanoyl-ACP + H+ + NADPH ⇌ 4-methyl-3-hydroxy-pentanoyl-ACP + NADP+ in the cytosol. 4-methyl-3-oxo-pentanoyl-ACPNADP+ oxidoreductase (EC 1.1.1.100), encoded by S9I_RS17495. MetaNetX MNXR27684.
- 3-methylbutanoyl-ACP,isovaleryl-ACP + H+ + Malonyl-[acyl-carrier protein] → 5-methyl-3-oxo-hexanoyl-ACP + acyl carrier protein + CO2 in the cytosol. 3-methylbutanoyl-ACPmalonyl-[acyl-carrier-protein] C-acyltransferase (decarboxylating) (EC 2.3.1.41), encoded by (S9I_RS17490 or S9I_RS05500) and S9I_RS17515. MetaNetX MNXR47561.
- 5-methyl-3-oxo-hexanoyl-ACP + H+ + NADPH ⇌ 5-methyl-3-hydroxy-hexanoyl-ACP + NADP+ in the cytosol. 5-methyl-3-oxo-hexanoyl-ACPNADP+ oxidoreductase (EC 1.1.1.100), encoded by S9I_RS17495. MetaNetX MNXR27659.
- 5-methyl-3-hydroxy-hexanoyl-ACP → 5-methyl-trans-hex-2-enoyl-ACP + H2O in the cytosol. 5-methyl-3-hydroxy-hexanoyl-ACP hydro-lyase (EC 4.2.1.59), no gene assigned. MetaNetX MNXR27660.
- 5-methyl-trans-hex-2-enoyl-ACP + H+ + NADH → 5-methyl-hexanoyl-ACP + NAD+ in the cytosol. 5-methyl-trans-hex-2-enoyl-ACPNAD+ oxidoreductase (A-specific) (EC 1.3.1.9), encoded by S9I_RS05495. MetaNetX MNXR27713.
- 5-methyl-hexanoyl-ACP + H+ + Malonyl-[acyl-carrier protein] → 7-methyl-3-oxo-octanoyl-ACP + acyl carrier protein + CO2 in the cytosol. 5-methyl-hexanoyl-ACPmalonyl-[acyl-carrier-protein] C-acyltransferase (decarboxylating) (EC 2.3.1.41), encoded by (S9I_RS17490 or S9I_RS05500) and S9I_RS17515. MetaNetX MNXR47562.
- 7-methyl-3-oxo-octanoyl-ACP + H+ + NADPH ⇌ 7-methyl-3-hydroxy-octanoyl-ACP + NADP+ in the cytosol. 7-methyl-3-oxo-octanoyl-ACPNADP+ oxidoreductase (EC 1.1.1.100), encoded by S9I_RS17495. MetaNetX MNXR27663.
- 7-methyl-3-hydroxy-octanoyl-ACP → 7-methyl-trans-oct-2-enoyl-ACP + H2O in the cytosol. 7-methyl-3-hydroxy-octanoyl-ACP hydro-lyase (EC 4.2.1.59), no gene assigned. MetaNetX MNXR27664.
- 7-methyl-trans-oct-2-enoyl-ACP + H+ + NADH → 7-methyl-octanoyl-ACP + NAD+ in the cytosol. 7-methyl-trans-oct-2-enoyl-ACPNAD+ oxidoreductase (A-specific) (EC 1.3.1.9), encoded by S9I_RS05495. MetaNetX MNXR27714.
- 7-methyl-octanoyl-ACP + H+ + Malonyl-[acyl-carrier protein] → 9-methyl-3-oxo-decanoyl-ACP + acyl carrier protein + CO2 in the cytosol. 7-methyl-octanoyl-ACPmalonyl-[acyl-carrier-protein] C-acyltransferase (decarboxylating) (EC 2.3.1.41), encoded by S9I_RS17515 and (S9I_RS17490 or S9I_RS05500). MetaNetX MNXR47563.
- 9-methyl-3-oxo-decanoyl-ACP + H+ + NADPH ⇌ 9-methyl-3-hydroxy-decanoyl-ACP + NADP+ in the cytosol. 9-methyl-3-oxo-decanoyl-ACPNADP+ oxidoreductase (EC 1.1.1.100), encoded by S9I_RS17495. MetaNetX MNXR27667.
- 9-methyl-3-hydroxy-decanoyl-ACP → 9-methyl-trans-dec-2-enoyl-ACP + H2O in the cytosol. 9-methyl-3-hydroxy-decanoyl-ACP hydro-lyase (EC 4.2.1.59), no gene assigned. MetaNetX MNXR27668.
- 9-methyl-trans-dec-2-enoyl-ACP + H+ + NADH → 9-methyl-decanoyl-ACP + NAD+ in the cytosol. 9-methyl-trans-dec-2-enoyl-ACPNAD+ oxidoreductase (A-specific) (EC 1.3.1.9), encoded by S9I_RS05495. MetaNetX MNXR27715.
- 9-methyl-decanoyl-ACP + H+ + Malonyl-[acyl-carrier protein] → 11-methyl-3-oxo-dodecanoyl-ACP + acyl carrier protein + CO2 in the cytosol. 9-methyl-decanoyl-ACPmalonyl-[acyl-carrier-protein] C-acyltransferase (decarboxylating) (EC 2.3.1.41), encoded by S9I_RS17515 and (S9I_RS05500 or S9I_RS17490). MetaNetX MNXR47564.
- 11-methyl-3-oxo-dodecanoyl-ACP + H+ + NADPH ⇌ 11-methyl-3-hydroxy-dodecanoyl-ACP + NADP+ in the cytosol. 11-methyl-3-oxo-dodecanoyl-ACPNADP+ oxidoreductase (EC 1.1.1.100), encoded by S9I_RS17495. MetaNetX MNXR27671.
- 11-methyl-3-hydroxy-dodecanoyl-ACP → 11-methyl-trans-dodec-2-enoyl-ACP + H2O in the cytosol. 11-methyl-3-hydroxy-dodecanoyl-ACP hydro-lyase (EC 4.2.1.59), no gene assigned. MetaNetX MNXR27672.
- 11-methyl-trans-dodec-2-enoyl-ACP + H+ + NADH → 11-methyl-dodecanoyl-ACP + NAD+ in the cytosol. 11-methyl-trans-dodec-2-enoyl-ACPNAD+ oxidoreductase (A-specific) (EC 1.3.1.9), encoded by S9I_RS05495. MetaNetX MNXR27716.
- 11-methyl-dodecanoyl-ACP + H+ + Malonyl-[acyl-carrier protein] → 13-methyl-3-oxo-tetra-decanoyl-ACP + acyl carrier protein + CO2 in the cytosol. 11-methyl-dodecanoyl-ACPmalonyl-[acyl-carrier-protein] C-acyltransferase (decarboxylating) (EC 2.3.1.41), encoded by (S9I_RS05500 or S9I_RS17490) and S9I_RS17515. MetaNetX MNXR47565.
- 13-methyl-3-oxo-tetra-decanoyl-ACP + H+ + NADPH ⇌ 13-methyl-3-hydroxy-tetra-decanoyl-ACP + NADP+ in the cytosol. 13-methyl-3-oxo-tetra-decanoyl-ACPNADP+ oxidoreductase (EC 1.1.1.100), encoded by S9I_RS17495. MetaNetX MNXR27675.
- 13-methyl-3-hydroxy-tetra-decanoyl-ACP → 13-methyl-trans-tetra-dec-2-enoyl-ACP + H2O in the cytosol. 13-methyl-3-hydroxy-tetra-decanoyl-ACP hydro-lyase (EC 4.2.1.59), no gene assigned. MetaNetX MNXR27676.
- 13-methyl-trans-tetra-dec-2-enoyl-ACP + H+ + NADH → 13-methyl-tetra-decanoyl-ACP + NAD+ in the cytosol. 13-methyl-trans-tetra-dec-2-enoyl-ACPNAD+ oxidoreductase (A-specific) (EC 1.3.1.9), encoded by S9I_RS05495. MetaNetX MNXR27717.
- 13-methyl-tetra-decanoyl-ACP + H+ + Malonyl-[acyl-carrier protein] → 15-methyl-3-oxo-hexa-decanoyl-ACP + acyl carrier protein + CO2 in the cytosol. 13-methyl-tetra-decanoyl-ACPmalonyl-[acyl-carrier-protein] C-acyltransferase (decarboxylating) (EC 2.3.1.41), encoded by S9I_RS17515 and (S9I_RS05500 or S9I_RS17490). MetaNetX MNXR47566.
- 15-methyl-3-oxo-hexa-decanoyl-ACP + H+ + NADPH ⇌ 15-methyl-3-hydroxy-hexa-decanoyl-ACP + NADP+ in the cytosol. 15-methyl-3-oxo-hexa-decanoyl-ACPNADP+ oxidoreductase (EC 1.1.1.100), encoded by S9I_RS17495. MetaNetX MNXR27679.
- 15-methyl-3-hydroxy-hexa-decanoyl-ACP → 15-methyl-trans-hexa-dec-2-enoyl-ACP + H2O in the cytosol. 15-methyl-3-hydroxy-hexa-decanoyl-ACP hydro-lyase (EC 4.2.1.59), no gene assigned. MetaNetX MNXR27680.
- 15-methyl-trans-hexa-dec-2-enoyl-ACP + H+ + NADH → 15-methyl-hexa-decanoyl-ACP + NAD+ in the cytosol. 15-methyl-trans-hexa-dec-2-enoyl-ACPNAD+ oxidoreductase (A-specific) (EC 1.3.1.9), encoded by S9I_RS05495. MetaNetX MNXR27718.
- 2-methylbutanoyl-ACP,2-methylbutyryl-ACP + H+ + Malonyl-[acyl-carrier protein] → 4-methyl-3-oxo-hexanoyl-ACP + acyl carrier protein + CO2 in the cytosol. 4-methyl-3-oxo-hexanoyl-ACPmalonyl-[acyl-carrier-protein] C-acyltransferase (decarboxylating) (EC 2.3.1.41), encoded by S9I_RS17515 and (S9I_RS05500 or S9I_RS17490). MetaNetX MNXR47554.
- 4-methyl-3-oxo-hexanoyl-ACP + H+ + NADPH ⇌ 4-methyl-3-hydroxy-hexanoyl-ACP + NADP+ in the cytosol. 4-methyl-3-oxo-hexanoyl-ACPNADP+ oxidoreductase (EC 1.1.1.100), encoded by S9I_RS17495. MetaNetX MNXR27634.
- 4-methyl-3-hydroxy-hexanoyl-ACP → 4-methyl-trans-hex-2-enoyl-ACP + H2O in the cytosol. 4-methyl-3-hydroxy-hexanoyl-ACP hydro-lyase (EC 4.2.1.59), no gene assigned. MetaNetX MNXR27635.
- 4-methyl-trans-hex-2-enoyl-ACP + H+ + NADH → 4-methyl-hexanoyl-ACP + NAD+ in the cytosol. 4-methyl-trans-hex-2-enoyl-ACPNAD+ oxidoreductase (A-specific) (EC 1.3.1.9), encoded by S9I_RS05495. MetaNetX MNXR27707.
- 4-methyl-hexanoyl-ACP + H+ + Malonyl-[acyl-carrier protein] → 6-methyl-3-oxo-octanoyl-ACP + acyl carrier protein + CO2 in the cytosol. 4-methyl-hexanoyl-ACPmalonyl-[acyl-carrier-protein] C-acyltransferase (decarboxylating) (EC 2.3.1.41), encoded by S9I_RS17515 and (S9I_RS17490 or S9I_RS05500). MetaNetX MNXR47555.
- 6-methyl-3-oxo-octanoyl-ACP + H+ + NADPH ⇌ 6-methyl-3-hydroxy-octanoyl-ACP + NADP+ in the cytosol. 6-methyl-3-oxo-octanoyl-ACPNADP+ oxidoreductase (EC 1.1.1.100), encoded by S9I_RS17495. MetaNetX MNXR27638.
- 6-methyl-3-hydroxy-octanoyl-ACP → 6-methyl-trans-oct-2-enoyl-ACP + H2O in the cytosol. 6-methyl-3-hydroxy-octanoyl-ACP hydro-lyase (EC 4.2.1.59), no gene assigned. MetaNetX MNXR27639.
- 6-methyl-trans-oct-2-enoyl-ACP + H+ + NADH → 6-methyl-octanoyl-ACP + NAD+ in the cytosol. 6-methyl-trans-oct-2-enoyl-ACPNAD+ oxidoreductase (A-specific) (EC 1.3.1.9), encoded by S9I_RS05495. MetaNetX MNXR27708.
- 6-methyl-octanoyl-ACP + H+ + Malonyl-[acyl-carrier protein] → 8-methyl-3-oxo-decanoyl-ACP + acyl carrier protein + CO2 in the cytosol. 6-methyl-octanoyl-ACPmalonyl-[acyl-carrier-protein] C-acyltransferase (decarboxylating) (EC 2.3.1.41), encoded by S9I_RS17515 and (S9I_RS17490 or S9I_RS05500). MetaNetX MNXR47556.
- 8-methyl-3-oxo-decanoyl-ACP + H+ + NADPH ⇌ 8-methyl-3-hydroxy-decanoyl-ACP + NADP+ in the cytosol. 8-methyl-3-oxo-decanoyl-ACPNADP+ oxidoreductase (EC 1.1.1.100), encoded by S9I_RS17495. MetaNetX MNXR27642.
- 8-methyl-3-hydroxy-decanoyl-ACP → 8-methyl-trans-dec-2-enoyl-ACP + H2O in the cytosol. 8-methyl-3-hydroxy-decanoyl-ACP hydro-lyase (EC 4.2.1.59), no gene assigned. MetaNetX MNXR27643.
- 8-methyl-trans-dec-2-enoyl-ACP + H+ + NADH → 8-methyl-decanoyl-ACP + NAD+ in the cytosol. 8-methyl-trans-dec-2-enoyl-ACPNAD+ oxidoreductase (A-specific) (EC 1.3.1.9), encoded by S9I_RS05495. MetaNetX MNXR27709.
- 8-methyl-decanoyl-ACP + H+ + Malonyl-[acyl-carrier protein] → 10-methyl-3-oxo-dodecanoyl-ACP + acyl carrier protein + CO2 in the cytosol. 8-methyl-decanoyl-ACPmalonyl-[acyl-carrier-protein] C-acyltransferase (decarboxylating) (EC 2.3.1.41), encoded by S9I_RS17515 and (S9I_RS05500 or S9I_RS17490). MetaNetX MNXR47557.
- 10-methyl-3-oxo-dodecanoyl-ACP + H+ + NADPH ⇌ 10-methyl-3-hydroxy-dodecanoyl-ACP + NADP+ in the cytosol. 10-methyl-3-oxo-dodecanoyl-ACPNADP+ oxidoreductase (EC 1.1.1.100), encoded by S9I_RS17495. MetaNetX MNXR27646.
- 10-methyl-3-hydroxy-dodecanoyl-ACP → 10-methyl-trans-dodec-2-enoyl-ACP + H2O in the cytosol. 10-methyl-3-hydroxy-dodecanoyl-ACP hydro-lyase (EC 4.2.1.59), no gene assigned. MetaNetX MNXR27647.
- 10-methyl-trans-dodec-2-enoyl-ACP + H+ + NADH → 10-methyl-dodecanoyl-ACP + NAD+ in the cytosol. 10-methyl-trans-dodec-2-enoyl-ACPNAD+ oxidoreductase (A-specific) (EC 1.3.1.9), encoded by S9I_RS05495. MetaNetX MNXR27710.
- 10-methyl-dodecanoyl-ACP + H+ + Malonyl-[acyl-carrier protein] → 12-methyl-3-oxo-tetra-decanoyl-ACP + acyl carrier protein + CO2 in the cytosol. 10-methyl-dodecanoyl-ACPmalonyl-[acyl-carrier-protein] C-acyltransferase (decarboxylating) (EC 2.3.1.41), encoded by S9I_RS17515 and (S9I_RS17490 or S9I_RS05500). MetaNetX MNXR47558.
- 12-methyl-3-oxo-tetra-decanoyl-ACP + H+ + NADPH ⇌ 12-methyl-3-hydroxy-tetra-decanoyl-ACP + NADP+ in the cytosol. 12-methyl-3-oxo-tetra-decanoyl-ACPNADP+ oxidoreductase (EC 1.1.1.100), encoded by S9I_RS17495. MetaNetX MNXR27650.
- 12-methyl-3-hydroxy-tetra-decanoyl-ACP → 12-methyl-trans-tetra-dec-2-enoyl-ACP + H2O in the cytosol. 12-methyl-3-hydroxy-tetra-decanoyl-ACP hydro-lyase (EC 4.2.1.59), no gene assigned. MetaNetX MNXR27651.
- 12-methyl-trans-tetra-dec-2-enoyl-ACP + H+ + NADH → 12-methyl-tetra-decanoyl-ACP + NAD+ in the cytosol. 12-methyl-trans-tetra-dec-2-enoyl-ACPNAD+ oxidoreductase (A-specific) (EC 1.3.1.9), encoded by S9I_RS05495. MetaNetX MNXR27711.
- 12-methyl-tetra-decanoyl-ACP + H+ + Malonyl-[acyl-carrier protein] → 14-methyl-3-oxo-hexa-decanoyl-ACP + acyl carrier protein + CO2 in the cytosol. 12-methyl-tetra-decanoyl-ACPmalonyl-[acyl-carrier-protein] C-acyltransferase (decarboxylating) (EC 2.3.1.41), encoded by (S9I_RS05500 or S9I_RS17490) and S9I_RS17515. MetaNetX MNXR47559.
- 14-methyl-3-oxo-hexa-decanoyl-ACP + H+ + NADPH ⇌ 14-methyl-3-hydroxy-hexa-decanoyl-ACP + NADP+ in the cytosol. 14-methyl-3-oxo-hexa-decanoyl-ACPNADP+ oxidoreductase (EC 1.1.1.100), encoded by S9I_RS17495. MetaNetX MNXR27654.
- 14-methyl-3-hydroxy-hexa-decanoyl-ACP → 14-methyl-trans-hexa-dec-2-enoyl-ACP + H2O in the cytosol. 14-methyl-3-hydroxy-hexa-decanoyl-ACP hydro-lyase (EC 4.2.1.59), no gene assigned. MetaNetX MNXR27655.
- 14-methyl-trans-hexa-dec-2-enoyl-ACP + H+ + NADH → 14-methyl-hexa-decanoyl-ACP + NAD+ in the cytosol. 14-methyl-trans-hexa-dec-2-enoyl-ACPNAD+ oxidoreductase (A-specific) (EC 1.3.1.9), encoded by S9I_RS05495. MetaNetX MNXR27712.
- 10-methyl-trans-undec-2-enoyl-ACP + H+ + NADH → 10-methyl-undecanoyl-ACP + NAD+ in the cytosol. 10-methyl-trans-undec-2-enoyl-ACPNAD+ oxidoreductase (A-specific) (EC 1.3.1.9), encoded by S9I_RS05495. MetaNetX MNXR27722.
- 10-methyl-undecanoyl-ACP + H+ + Malonyl-[acyl-carrier protein] → 12-methyl-3-oxo-tridecanoyl-ACP + acyl carrier protein + CO2 in the cytosol. 10-methyl-undecanoyl-ACPmalonyl-[acyl-carrier-protein] C-acyltransferase (decarboxylating) (EC 2.3.1.41), encoded by (S9I_RS17490 or S9I_RS05500) and S9I_RS17515. MetaNetX MNXR47572.
- 12-methyl-3-oxo-tridecanoyl-ACP + H+ + NADPH ⇌ 12-methyl-3-hydroxy-tridecanoyl-ACP + NADP+ in the cytosol. 12-methyl-3-oxo-tridecanoyl-ACPNADP+ oxidoreductase (EC 1.1.1.100), encoded by S9I_RS17495. MetaNetX MNXR27700.
- 12-methyl-trans-tridec-2-enoyl-ACP + H+ + NADH → 12-methyl-tridecanoyl-ACP + NAD+ in the cytosol. 12-methyl-trans-tridec-2-enoyl-ACPNAD+ oxidoreductase (A-specific) (EC 1.3.1.9), encoded by S9I_RS05495. MetaNetX MNXR27723.
- 12-methyl-tridecanoyl-ACP + H+ + Malonyl-[acyl-carrier protein] → 14-methyl-3-oxo-pentadecanoyl-ACP + acyl carrier protein + CO2 in the cytosol. 12-methyl-tridecanoyl-ACPmalonyl-[acyl-carrier-protein] C-acyltransferase (decarboxylating) (EC 2.3.1.41), encoded by (S9I_RS17490 or S9I_RS05500) and S9I_RS17515. MetaNetX MNXR47573.
- 14-methyl-3-oxo-pentadecanoyl-ACP + H+ + NADPH ⇌ 14-methyl-3-hydroxy-pentadecanoyl-ACP + NADP+ in the cytosol. 14-methyl-3-oxo-pentadecanoyl-ACPNADP+ oxidoreductase (EC 1.1.1.100), encoded by S9I_RS17495. MetaNetX MNXR27704.
- 14-methyl-trans-pentadec-2-enoyl-ACP + H+ + NADH → 14-methyl-pentadecanoyl-ACP + NAD+ in the cytosol. 14-methyl-trans-pentadec-2-enoyl-ACPNAD+ oxidoreductase (A-specific) (EC 1.3.1.9), encoded by S9I_RS05495. MetaNetX MNXR27724.
- 4-methyl-trans-pent-2-enoyl-ACP + H+ + NADH → 4-methyl-pentanoyl-ACP + NAD+ in the cytosol. 4-methyl-trans-pent-2-enoyl-ACPNAD+ oxidoreductase (A-specific) (EC 1.3.1.9), encoded by S9I_RS05495. MetaNetX MNXR27719.
- 4-methyl-pentanoyl-ACP + H+ + Malonyl-[acyl-carrier protein] → 6-methyl-3-oxo-heptanoyl-ACP + acyl carrier protein + CO2 in the cytosol. 4-methyl-pentanoyl-ACPmalonyl-[acyl-carrier-protein] C-acyltransferase (decarboxylating) (EC 2.3.1.41), encoded by S9I_RS17515 and (S9I_RS05500 or S9I_RS17490). MetaNetX MNXR47569.
- 6-methyl-3-oxo-heptanoyl-ACP + H+ + NADPH ⇌ 6-methyl-3-hydroxy-heptanoyl-ACP + NADP+ in the cytosol. 6-methyl-3-oxo-heptanoyl-ACPNADP+ oxidoreductase (EC 1.1.1.100), encoded by S9I_RS17495. MetaNetX MNXR27688.
- 6-methyl-trans-hept-2-enoyl-ACP + H+ + NADH → 6-methyl-heptanoyl-ACP + NAD+ in the cytosol. 6-methyl-trans-hept-2-enoyl-ACPNAD+ oxidoreductase (A-specific) (EC 1.3.1.9), encoded by S9I_RS05495. MetaNetX MNXR27720.
- 6-methyl-heptanoyl-ACP + H+ + Malonyl-[acyl-carrier protein] → 8-methyl-3-oxo-nonanoyl-ACP + acyl carrier protein + CO2 in the cytosol. 6-methyl-heptanoyl-ACPmalonyl-[acyl-carrier-protein] C-acyltransferase (decarboxylating) (EC 2.3.1.41), encoded by (S9I_RS17490 or S9I_RS05500) and S9I_RS17515. MetaNetX MNXR47570.
- 8-methyl-3-oxo-nonanoyl-ACP + H+ + NADPH ⇌ 8-methyl-3-hydroxy-nonanoyl-ACP + NADP+ in the cytosol. 8-methyl-3-oxo-nonanoyl-ACPNADP+ oxidoreductase (EC 1.1.1.100), encoded by S9I_RS17495. MetaNetX MNXR27692.
- 8-methyl-trans-non-2-enoyl-ACP + H+ + NADH → 8-methyl-nonanoyl-ACP + NAD+ in the cytosol. 8-methyl-trans-non-2-enoyl-ACPNAD+ oxidoreductase (A-specific) (EC 1.3.1.9), encoded by S9I_RS05495. MetaNetX MNXR27721.
- 8-methyl-nonanoyl-ACP + H+ + Malonyl-[acyl-carrier protein] → 10-methyl-3-oxo-undecanoyl-ACP + acyl carrier protein + CO2 in the cytosol. 8-methyl-nonanoyl-ACPmalonyl-[acyl-carrier-protein] C-acyltransferase (decarboxylating) (EC 2.3.1.41), encoded by S9I_RS17515 and (S9I_RS05500 or S9I_RS17490). MetaNetX MNXR47571.
- 10-methyl-3-oxo-undecanoyl-ACP + H+ + NADPH ⇌ 10-methyl-3-hydroxy-undecanoyl-ACP + NADP+ in the cytosol. 10-methyl-3-oxo-undecanoyl-ACPNADP+ oxidoreductase (EC 1.1.1.100), encoded by S9I_RS17495. MetaNetX MNXR27696.
- ATP + CoA + tetradecanoate (n-C14:0) → AMP + Diphosphate + Tetradecanoyl-CoA (n-C14:0CoA) in the cytosol. Fatty-Acid- Coenzyme A Ligase (Tetradecanoate) (EC 6.2.1.3), encoded by S9I_RS06310.
- ATP + CoA + Hexadecanoate (n-C16:0) → AMP + Palmitoyl-CoA (n-C16:0CoA) + Diphosphate in the cytosol. C160 Fatty Acid Activation (EC 6.2.1.3), encoded by S9I_RS06310.
- ATP + CoA + Hexadecenoate (n-C16:1) ⇌ AMP + Hexadecenoyl-CoA (n-C16:1CoA) + Diphosphate in the cytosol. Fatty-Acid- Coenzyme A Ligase (Hexadecenoate), encoded by S9I_RS06310. MetaNetX MNXR99156.
- ATP + CoA + octadecanoate (n-C18:0) → AMP + Diphosphate + Stearoyl-CoA (n-C18:0CoA) in the cytosol. C180 Fatty Acid Activation (EC 6.2.1.3), encoded by S9I_RS06310.
- ATP + CoA + octadecenoate (n-C18:1) → AMP + Octadecenoyl-CoA (n-C18:1CoA) + Diphosphate in the cytosol. C181 Fatty Acid Activation (EC 6.2.1.3), encoded by S9I_RS06310.
- ATP + CoA + Fatty acid (Anteiso-C15:0) ⇌ fa4coa,Anteiso-C15:0 CoA Anteisopentadecanoyl-CoA + AMP + Diphosphate in the cytosol. fatty-acid--CoA ligase (ANTEISO15) (EC 6.2.1.3), encoded by S9I_RS06310. MetaNetX MNXR27602.
- ATP + CoA + Fatty acid (Anteiso-C17:0) ⇌ fa12coa,Anteiso-C17:0 CoA Anteisoheptadecanoyl-CoA + AMP + Diphosphate in the cytosol. fatty-acid--CoA ligase (ANTEISO17) (EC 6.2.1.3), encoded by S9I_RS06310. MetaNetX MNXR27605.
- ATP + CoA + Fatty acid (Iso-C14:0) ⇌ AMP + fa1coa,Iso-C14:0 CoA Isotetradecanoyl-CoA + Diphosphate in the cytosol. fatty-acid--CoA ligase (ISO14) (EC 6.2.1.3), encoded by S9I_RS06310. MetaNetX MNXR27601.
- ATP + CoA + Fatty acid (Iso-C15:0) ⇌ AMP + fa3coa,Iso-C15:0 CoA Isopentadecanoyl-CoA + Diphosphate in the cytosol. fatty-acid--CoA ligase (ISO15) (EC 6.2.1.3), encoded by S9I_RS06310. MetaNetX MNXR27603.
- ATP + CoA + Fatty acid (iso-C16:0) ⇌ AMP + fa6coa,Iso-C16:0 CoA Isohexadecanoyl-CoA + Diphosphate in the cytosol. fatty-acid--CoA ligase (ISO16) (EC 6.2.1.3), encoded by S9I_RS06310. MetaNetX MNXR27604.
- ATP + CoA + Fatty acid (Iso-C17:0) ⇌ AMP + fa11coa, Iso-C17:0 CoA Isoheptadecanoyl-CoA + Diphosphate in the cytosol. fatty-acid--CoA ligase (ISO17) (EC 6.2.1.3), encoded by S9I_RS06310. MetaNetX MNXR27606.
- Acetyl-ACP + H+ + Malonyl-[acyl-carrier protein] → acyl carrier protein + Acetoacetyl-ACP + CO2 in the cytosol. beta-ketoacyl-ACP synthase (EC 2.3.1.41), encoded by (S9I_RS05500 or S9I_RS17490) and S9I_RS17515. MetaNetX MNXR83172.
- Acetoacetyl-ACP + H+ + NADPH ⇌ (3R)-3-Hydroxyacyl-[acyl-carrier protein] + NADP+ in the cytosol. 3-oxoacyl-[acyl-carrier-protein] reductase (n-C4:0) (EC 1.1.1.100), encoded by S9I_RS17495. MetaNetX MNXR74285.
- (3R)-3-Hydroxyacyl-[acyl-carrier protein] → But-2-enoyl-[acyl-carrier protein] + H2O in the cytosol. 3-hydroxyacyl-[acyl-carrier-protein] dehydratase (n-C4:0) (EC 4.2.1.59), no gene assigned. MetaNetX MNXR71008.
- But-2-enoyl-[acyl-carrier protein] + H+ + NADH → Butyryl-ACP (n-C4:0ACP) + NAD+ in the cytosol. enoyl-[acyl-carrier-protein] reductase (NADH) (n-C4:0) (EC 1.3.1.9), encoded by S9I_RS05495.
- Butyryl-ACP (n-C4:0ACP) + H+ + Malonyl-[acyl-carrier protein] → 3-Oxohexanoyl-[acyl-carrier protein] + acyl carrier protein + CO2 in the cytosol. 3-oxoacyl-[acyl-carrier-protein] synthase (n-C6:0) (EC 2.3.1.41), encoded by (S9I_RS17490 or S9I_RS05500) and S9I_RS17515. MetaNetX MNXR81385.
- 3-Oxohexanoyl-[acyl-carrier protein] + H+ + NADPH ⇌ (R)-3-Hydroxyhexanoyl-[acyl-carrier protein] + NADP+ in the cytosol. 3-oxoacyl-[acyl-carrier-protein] reductase (n-C6:0) (EC 1.1.1.100), encoded by S9I_RS17495. MetaNetX MNXR68190.
- (R)-3-Hydroxyhexanoyl-[acyl-carrier protein] → H2O + trans-Hex-2-enoyl-[acyl-carrier protein] in the cytosol. 3-hydroxyacyl-[acyl-carrier-protein] dehydratase (n-C6:0) (EC 4.2.1.59), no gene assigned. MetaNetX MNXR68177.
- H+ + NADH + trans-Hex-2-enoyl-[acyl-carrier protein] → Hexanoyl-ACP (n-C6:0ACP) + NAD+ in the cytosol. enoyl-[acyl-carrier-protein] reductase (NADH) (n-C6:0) (EC 1.3.1.9), encoded by S9I_RS05495. MetaNetX MNXR68780.
- H+ + Hexanoyl-ACP (n-C6:0ACP) + Malonyl-[acyl-carrier protein] → 3-Oxooctanoyl-[acyl-carrier protein] + acyl carrier protein + CO2 in the cytosol. 3-oxoacyl-[acyl-carrier-protein] synthase (n-C8:0) (EC 2.3.1.41), encoded by S9I_RS17515 and (S9I_RS17490 or S9I_RS05500). MetaNetX MNXR81386.
- 3-Oxooctanoyl-[acyl-carrier protein] + H+ + NADPH ⇌ (R)-3-Hydroxyoctanoyl-[acyl-carrier protein] + NADP+ in the cytosol. 3-oxoacyl-[acyl-carrier-protein] reductase (n-C8:0) (EC 1.1.1.100), encoded by S9I_RS17495. MetaNetX MNXR68191.
- (R)-3-Hydroxyoctanoyl-[acyl-carrier protein] → H2O + trans-Oct-2-enoyl-[acyl-carrier protein] in the cytosol. 3-hydroxyacyl-[acyl-carrier-protein] dehydratase (n-C8:0) (EC 4.2.1.59), no gene assigned. MetaNetX MNXR68178.
- H+ + NADH + trans-Oct-2-enoyl-[acyl-carrier protein] → NAD+ + Octanoyl-ACP (n-C8:0ACP) in the cytosol. enoyl-[acyl-carrier-protein] reductase (NADH) (n-C8:0) (EC 1.3.1.9), encoded by S9I_RS05495. MetaNetX MNXR68782.
- H+ + Malonyl-[acyl-carrier protein] + Octanoyl-ACP (n-C8:0ACP) → 3-Oxodecanoyl-[acyl-carrier protein] + acyl carrier protein + CO2 in the cytosol. 3-oxoacyl-[acyl-carrier-protein] synthase (n-C10:0) (EC 2.3.1.41), encoded by (S9I_RS17490 or S9I_RS05500) and S9I_RS17515. MetaNetX MNXR81380.
- 3-Oxodecanoyl-[acyl-carrier protein] + H+ + NADPH ⇌ (R)-3-Hydroxydecanoyl-[acyl-carrier protein] + NADP+ in the cytosol. 3-oxoacyl-[acyl-carrier-protein] reductase (n-C10:0) (EC 1.1.1.100), encoded by S9I_RS17495. MetaNetX MNXR68183.
- (R)-3-Hydroxydecanoyl-[acyl-carrier protein] → H2O + trans-Dec-2-enoyl-[acyl-carrier protein] in the cytosol. 3-hydroxyacyl-[acyl-carrier-protein] dehydratase (n-C10:0) (EC 4.2.1.59), no gene assigned. MetaNetX MNXR68167.
- H+ + NADH + trans-Dec-2-enoyl-[acyl-carrier protein] → Decanoyl-ACP (n-C10:0ACP) + NAD+ in the cytosol. enoyl-[acyl-carrier-protein] reductase (NADH) (n-C10:0) (EC 1.3.1.9), encoded by S9I_RS05495. MetaNetX MNXR68768.
- Decanoyl-ACP (n-C10:0ACP) + H+ + Malonyl-[acyl-carrier protein] → 3-Oxododecanoyl-[acyl-carrier protein] + acyl carrier protein + CO2 in the cytosol. 3-oxoacyl-[acyl-carrier-protein] synthase (n-C12:0) (EC 2.3.1.41), encoded by (S9I_RS17490 or S9I_RS05500) and S9I_RS17515. MetaNetX MNXR81381.
- 3-Oxododecanoyl-[acyl-carrier protein] + H+ + NADPH ⇌ (R)-3-Hydroxydodecanoyl-[acyl-carrier protein] + NADP+ in the cytosol. 3-oxoacyl-[acyl-carrier-protein] reductase (n-C12:0) (EC 1.1.1.100), encoded by S9I_RS17495. MetaNetX MNXR68184.
- (R)-3-Hydroxydodecanoyl-[acyl-carrier protein] → H2O + trans-Dodec-2-enoyl-[acyl-carrier protein] in the cytosol. 3-hydroxyacyl-[acyl-carrier-protein] dehydratase (n-C12:0) (EC 4.2.1.59), no gene assigned. MetaNetX MNXR68168.
- H+ + NADH + trans-Dodec-2-enoyl-[acyl-carrier protein] → Dodecanoyl-ACP (n-C12:0ACP) + NAD+ in the cytosol. enoyl-[acyl-carrier-protein] reductase (NADH) (n-C12:0) (EC 1.3.1.9), encoded by S9I_RS05495. MetaNetX MNXR68770.
- Dodecanoyl-ACP (n-C12:0ACP) + H+ + Malonyl-[acyl-carrier protein] → 3-Oxotetradecanoyl-[acyl-carrier protein] + acyl carrier protein + CO2 in the cytosol. 3-oxoacyl-[acyl-carrier-protein] synthase (n-C14:0) (EC 2.3.1.41), encoded by S9I_RS17515 and (S9I_RS17490 or S9I_RS05500). MetaNetX MNXR81382.
- 3-Oxotetradecanoyl-[acyl-carrier protein] + H+ + NADPH ⇌ (R)-3-Hydroxytetradecanoyl-[acyl-carrier protein] + NADP+ in the cytosol. 3-oxoacyl-[acyl-carrier-protein] reductase (n-C14:0) (EC 1.1.1.100), encoded by S9I_RS17495. MetaNetX MNXR68185.
- (R)-3-Hydroxytetradecanoyl-[acyl-carrier protein] → H2O + trans-Tetradec-2-enoyl-[acyl-carrier protein] in the cytosol. 3-hydroxyacyl-[acyl-carrier-protein] dehydratase (n-C14:0) (EC 4.2.1.59), no gene assigned. MetaNetX MNXR68170.
- H+ + NADH + trans-Tetradec-2-enoyl-[acyl-carrier protein] → Myristoyl-ACP (n-C14:0ACP) + NAD+ in the cytosol. enoyl-[acyl-carrier-protein] reductase (NADH) (n-C14:0) (EC 1.3.1.9), encoded by S9I_RS05495. MetaNetX MNXR68773.
- H+ + Malonyl-[acyl-carrier protein] + Myristoyl-ACP (n-C14:0ACP) → 3-Oxohexadecanoyl-[acyl-carrier protein] + acyl carrier protein + CO2 in the cytosol. 3-oxoacyl-[acyl-carrier-protein] synthase (n-C16:0) (EC 2.3.1.41), encoded by S9I_RS17515 and (S9I_RS05500 or S9I_RS17490). MetaNetX MNXR81383.
- 3-Oxohexadecanoyl-[acyl-carrier protein] + H+ + NADPH ⇌ R-3-hydroxypalmitoyl-[acyl-carrier protein] + NADP+ in the cytosol. 3-oxoacyl-[acyl-carrier-protein] reductase (n-C16:0) (EC 1.1.1.100), encoded by S9I_RS17495. MetaNetX MNXR68186.
- R-3-hydroxypalmitoyl-[acyl-carrier protein] → H2O + trans-Hexadec-2-enoyl-[acyl-carrier protein] in the cytosol. 3-hydroxyacyl-[acyl-carrier-protein] dehydratase (n-C16:0) (EC 4.2.1.59), no gene assigned. MetaNetX MNXR68172.
- H+ + NADH + trans-Hexadec-2-enoyl-[acyl-carrier protein] → NAD+ + Palmitoyl-ACP (n-C16:0ACP) in the cytosol. enoyl-[acyl-carrier-protein] reductase (NADH) (n-C16:0) (EC 1.3.1.9), encoded by S9I_RS05495. MetaNetX MNXR74372.
- H+ + Malonyl-[acyl-carrier protein] + Palmitoyl-ACP (n-C16:0ACP) → 3-Oxooctadecanoyl-[acyl-carrier protein] + acyl carrier protein + CO2 in the cytosol. 3-oxoacyl-[acyl-carrier-protein] synthase (n-C18:0) (EC 2.3.1.41), encoded by (S9I_RS05500 or S9I_RS17490) and S9I_RS17515. MetaNetX MNXR79893.
- 3-Oxooctadecanoyl-[acyl-carrier protein] + H+ + NADPH ⇌ (R)-3-Hydroxyoctadecanoyl-[acyl-carrier protein] + NADP+ in the cytosol. 3-oxoacyl-[acyl-carrier-protein] reductase (n-C18:0) (EC 1.1.1.100), encoded by S9I_RS17495. MetaNetX MNXR27735.
- (R)-3-Hydroxyoctadecanoyl-[acyl-carrier protein] → H2O + trans-octadec-2-enoyl-[acyl-carrier protein] in the cytosol. 3-hydroxyacyl-[acyl-carrier-protein] dehydratase (n-C18:0) (EC 4.2.1.59), no gene assigned. MetaNetX MNXR27736.
- H+ + NADH + trans-octadec-2-enoyl-[acyl-carrier protein] → NAD+ + Octadecanoyl-ACP (n-C18:0ACP) in the cytosol. enoyl-[acyl-carrier-protein] reductase (NADH) (n-C18:0) (EC 1.3.1.9), encoded by S9I_RS05495. MetaNetX MNXR27738.

Genes: S9I_RS17495, S9I_RS17490, S9I_RS05500, S9I_RS17515, S9I_RS05495, S9I_RS06310